One subsystem of AGORA2 Escherichia coli 96 0932, a genome-scale metabolic model of Escherichia coli 96 0932, version 2.01: 8 reactions and 18 genes.

- 4-Aminobutanal + H2O + NAD+ => 4-Aminobutanoate + 2 H+ + NADH in the cytosol. Aminobutyraldehyde Dehydrogenase (EC 1.2.1.-, 1.2.1.19, 1.2.1.3), encoded by (WP_000115947.1 or WP_001075665.1 or WP_000048658.1 or WP_001301920.1 or WP_000153502.1) or EC960932_RS15085 or (WP_000799956.1 or EC960932_RS04600) or EC960932_RS15195.
- 4-Aminobutanal + H2O + NADP+ <=> 4-Aminobutanoate + 2 H+ + NADPH in the cytosol. 4-Aminobutyraldehyde:nad[c]+ oxidoreductase (EC 1.2.1.3), encoded by WP_000115947.1 or WP_001075665.1 or WP_001301920.1 or WP_000048658.1 or WP_000153502.1.
- L-aspartate + H+ => beta-alanine + CO2 in the cytosol. Aspartate 1-Decarboxylase (EC 4.1.1.11, 4.1.1.15), encoded by 1005413.3.357.peg.
- Anserine + H2O <=> 3-Methylhistidine + beta-alanine in the cytosol. beta-Alanyl-N(pai)-methyl-L-histidine hydrolase, encoded by WP_000444585.1.
- beta-Alanopine + H2O + NAD+ <=> beta-alanine + H+ + NADH + Pyruvate in the cytosol. N-(D-1-carboxyethyl)-beta-alanine:NAD+ oxidoreductase(beta-alanine-forming), encoded by WP_000624372.1 or EC960932_RS23185.
- H2O + N-Acetyl-beta-alanine <=> Acetate + beta-alanine in the cytosol. N-Acetyl-beta-alanine amidohydrolase, encoded by WP_001301829.1 or EC960932_RS19850 or WP_000271153.1.
- beta-Alanyl-CoA <=> H+ + Ammonium + acryloyl-CoA(4-) in the cytosol. beta-Alanyl-CoA cmmonia-lyase, encoded by WP_001230094.1 or EC960932_RS01665.
- beta-Aminopropion aldehyde + H2O + NAD+ => beta-alanine + 2 H+ + NADH in the cytosol. Beta-Aminopropion Aldehyde:NAD+ Oxidoreductase, encoded by (WP_000115947.1 or WP_001075665.1 or WP_000048658.1 or WP_001301920.1 or WP_000153502.1) or EC960932_RS15195.

Genes: WP_000115947.1, WP_001075665.1, WP_000048658.1, WP_001301920.1, WP_000153502.1, EC960932_RS15085, WP_000799956.1, EC960932_RS04600, EC960932_RS15195, 1005413.3.357.peg, WP_001230094.1, EC960932_RS01665, WP_000444585.1, WP_000624372.1, EC960932_RS23185, WP_001301829.1, EC960932_RS19850, WP_000271153.1

Subsystem: Beta-alanine metabolism